Path2Models BMID000000141082: Glycosaminoglycan degradation
Organism: Melissococcus plutonius (strain ATCC 35311 / CIP 104052 / LMG 20360 / NCIMB 702443)
2 reactions and 1 gene.
The model assigns no subsystems; reactions are grouped by the KEGG pathway of their KEGG reaction, so a group may be only a fragment of its pathway. Arrows are two-way because the pipeline did not curate directions.

1. R07809_c, EC 3.2.1.52
   H2O + MNXM9280 <=> N-acetyl-D-galactosamine + MNXM9325  (intracellular)
   Genes: MPTP_0198

2. R07810_c, EC 3.2.1.52
   H2O + MNXM7904 <=> N-acetyl-D-galactosamine + MNXM9325  (intracellular)
   Genes: MPTP_0198